One subsystem of Gut microbiome atlas model msp_0383, a genome-scale metabolic model of Dialister succinatiphilus (metagenomic species pangenome msp_0383): 52 reactions.
The model file names no subsystems; reactions are grouped by the subsystem or pathway that their identifiers have in BiGG, VMH, KEGG or MetaCyc, so a group may be only a fragment of its pathway.

1. rxn00107, EC 2.7.4.6
   ATP + 2'-Deoxy-5-hydroxymethylcytidine-5'-diphosphate <=> ADP + 2'-Deoxy-5-hydroxymethylcytidine-5'-triphosphate  (cytosol)

2. ATP:nucleoside-diphosphate phosphatransferase, EC 2.7.4.6
   ATP + UDP <=> ADP + UTP  (cytosol)

3. UTP:cytidine 5'-phosphotransferase, EC 2.7.1.48
   UTP + Cytidine => UDP + CMP  (cytosol)

4. UTP:ammonia ligase(ADP-forming), EC 6.3.4.2
   ATP + NH3 + UTP <=> ADP + Phosphate + CTP + 2 H+  (cytosol)

5. CTP aminohydrolase, EC 3.5.4.13
   H2O + CTP + H+ => NH3 + UTP  (cytosol)

6. UTP:ammonia ligase(ADP-forming), EC 6.3.4.2
   H2O + ATP + L-Glutamine + UTP => ADP + Phosphate + L-Glutamate + CTP + 2 H+  (cytosol)

7. ATP:nucleoside-diphosphate phosphatransferase, EC 2.7.4.6
   ATP + CDP <=> ADP + CTP  (cytosol)

8. UTP:uridine 5'-phosphotransferase, EC 2.7.1.48
   UTP + Uridine => UDP + UMP  (cytosol)

9. ATP:nucleoside-phosphate phosphotransferase, EC 2.7.4.4, 2.7.4.14, 2.7.4.22, 2.7.4.-
   ATP + UMP <=> ADP + UDP  (cytosol)

10. Uridine 5'-monophosphate phosphohydrolase, EC 3.1.3.5, 3.1.3.5
   H2O + UMP => Phosphate + H+ + Uridine  (cytosol)

11. ATP:uridine 5'-phosphotransferase, EC 2.7.1.48
   ATP + Uridine => ADP + UMP  (cytosol)

12. Orotidine-5'-phosphate carboxy-lyase, EC 4.1.1.23
   H+ + Orotidylic acid <=> CO2 + UMP  (cytosol)

13. GTP:uridine 5'-phosphotransferase, EC 2.7.1.48
   GTP + Uridine => GDP + UMP  (cytosol)

14. ITP:uridine 5'-phosphotransferase, EC 2.7.1.48
   ITP + Uridine => IDP + UMP  (cytosol)

15. Uridine ribohydrolase, EC 3.2.2.3, 3.2.2.8
   H2O + Uridine <=> Uracil + D-Ribose  (cytosol)

16. UMP:pyrophosphate phosphoribosyltransferase, EC 2.4.2.9
   Uracil + PRPP => PPi + UMP  (cytosol)

17. Uridine:orthophosphate ribosyltransferase, EC 2.4.2.2, 2.4.2.3
   Phosphate + H+ + Uridine <=> Uracil + Ribose 1-phosphate  (cytosol)

18. deoxyuridine:orthophosphate 2-deoxy-D-ribosyltransferase, EC 2.4.2.1, 2.4.2.4, 2.4.2.23, 2.4.2.2
   Phosphate + H+ + Deoxyuridine <=> Uracil + deoxyribose-1-phosphate  (cytosol)

19. Thymidine:orthophosphate deoxyribosyltransferase, EC 2.4.2.4
   Phosphate + H+ + Thymidine <=> Thymine + deoxyribose-1-phosphate  (cytosol)

20. Cytidine:orthophosphate alpha-D-ribosyltransferase, EC 2.4.2.2
   Phosphate + H+ + Cytidine <=> Cytosine + Ribose 1-phosphate  (cytosol)

21. Cytidine-5'-monophosphate phosphoribo(deoxyribo)hydrolase, EC 3.2.2.10
   H2O + CMP <=> ribose-5-phosphate + Cytosine  (cytosol)

22. dGTP:uridine 5'-phosphotransferase, EC 2.7.1.48
   dGTP + Uridine => UMP + dGDP  (cytosol)

23. dUTP:uridine 5'-phosphotransferase, EC 2.7.1.48
   Uridine + dUTP => UMP + dUDP  (cytosol)

24. ATP:dTMP phosphotransferase, EC 2.7.4.4, 2.7.4.9
   ATP + dUMP <=> ADP + dUDP  (cytosol)

25. ATP:nucleoside-diphosphate phosphatransferase, EC 2.7.4.6
   ATP + dUDP <=> ADP + dUTP  (cytosol)

26. dUTP nucleotidohydrolase, EC 3.6.1.19, 3.6.1.23
   H2O + dUTP => PPi + dUMP  (cytosol)

27. 5'-nucleotidase (dUMP), EC 3.1.3.5, 3.1.3.5
   H2O + dUMP => Phosphate + H+ + Deoxyuridine  (cytosol)

28. ATP:deoxyuridine 5'-phosphotransferase, EC 2.7.1.21
   ATP + Deoxyuridine => ADP + dUMP  (cytosol)

29. dUTP:cytidine 5'-phosphotransferase, EC 2.7.1.48
   dUTP + Cytidine => CMP + dUDP  (cytosol)

30. Ribonucleotide reductase: UTP, EC 1.17.4.2
   UTP + trdrd => H2O + dUTP + trdox  (cytosol)

31. Cytidine-5'-monophosphate phosphohydrolase, EC 3.1.3.5, 3.1.3.5
   H2O + CMP => Phosphate + H+ + Cytidine  (cytosol)

32. ATP:cytidine 5'-phosphotransferase, EC 2.7.1.48
   ATP + Cytidine => ADP + CMP  (cytosol)

33. GTP:cytidine 5'-phosphotransferase, EC 2.7.1.48
   GTP + Cytidine => GDP + CMP  (cytosol)

34. ITP:cytidine 5'-phosphotransferase, EC 2.7.1.48
   ITP + Cytidine => CMP + IDP  (cytosol)

35. Cytidine aminohydrolase, EC 3.5.4.5
   H2O + H+ + Cytidine => NH3 + Uridine  (cytosol)

36. dGTP:cytidine 5'-phosphotransferase, EC 2.7.1.48
   dGTP + Cytidine => CMP + dGDP  (cytosol)

37. ATP:CMP phosphotransferase, EC 2.7.4.14
   ATP + CMP <=> ADP + CDP  (cytosol)

38. Carbon-dioxide:L-glutamine amido-ligase (ADP-forming,, EC 6.3.5.5
   H2O + 2 ATP + L-Glutamine + H2CO3 => 2 ADP + Phosphate + L-Glutamate + H+ + Carbamoylphosphate  (cytosol)

39. Carbamoyl-phosphate:L-aspartate carbamoyltransferase, EC 2.1.3.2
   L-Aspartate + Carbamoylphosphate => Phosphate + 2 H+ + N-Carbamoyl-L-aspartate  (cytosol)

40. (S)-Dihydroorotate amidohydrolase, EC 3.5.2.3
   H2O + S-Dihydroorotate <=> H+ + N-Carbamoyl-L-aspartate  (cytosol)

41. N-Carbamoyl-beta-alanine amidohydrolase, EC 3.5.1.6
   H2O + 2 H+ + 3-Ureidopropanoate => CO2 + NH3 + beta-Alanine  (cytosol)

42. (S)-Dihydroorotate:(acceptor) oxidoreductase, EC 1.3.1.14, 1.3.99.11, 1.3.3.2
   NADH + H+ + Orotate => NAD + S-Dihydroorotate  (cytosol)

43. Orotidine-5'-phosphate:pyrophosphate phosphoribosyltransferase, EC 2.4.2.10
   PRPP + Orotate => PPi + Orotidylic acid  (cytosol)

44. ATP:dTMP phosphotransferase, EC 2.7.4.12, 2.7.4.9
   ATP + dTMP <=> ADP + dTDP  (cytosol)

45. Deoxycytidine aminohydrolase, EC 3.5.4.14, 3.5.4.5
   H2O + H+ + Deoxycytidine => NH3 + Deoxyuridine  (cytosol)

46. 2',3'-Cyclic UMP 3'-nucleotidohydrolase, EC 3.1.4.16
   H2O + 2',3'-Cyclic UMP => 3'-UMP  (cytosol)

47. Uridine 3'-monophosphate phosphohydrolase, EC 3.1.3.6
   H2O + 3'-UMP => Phosphate + H+ + Uridine  (cytosol)

48. 2',3'-Cyclic CMP 3'-nucleotidohydrolase, EC 3.1.4.16
   H2O + 2',3'-Cyclic CMP => 3'-CMP  (cytosol)

49. Cytidine 3'-phosphate phosphohydrolase, EC 3.1.3.6
   H2O + 3'-CMP => Phosphate + H+ + Cytidine  (cytosol)

50. 3-Ureidoisobutyrate amidohydrolase, EC 3.5.1.6
   H2O + 2 H+ + 3-Ureidoisobutyrate => CO2 + NH3 + 3-Aminoisobutanoate  (cytosol)

51. TRDR, EC 1.6.4.5, 1.8.1.9
   NADP + trdrd => NADPH + H+ + trdox  (cytosol)

52. 2'-Deoxyuridine 5'-diphosphate:oxidized-thioredoxin, EC 1.17.4.1
   UDP + trdrd => H2O + dUDP + trdox  (cytosol)

Subsystem: Pyrimidine metabolism